A KEGG organism pathway
Organism: Bifidobacterium animalis subsp. lactis Bi-07 (Prokaryotes > Bacteria > Actinomycetota > Bifidobacterium)
Projected from a reference pathway through KEGG orthologs, so not all of it need apply to this organism.

Interactions and regulation (reference wiring, genes placed by orthology)
* Orthophosphate is linked to the complex of W91_0360 [pstB] + pstA + pstC + W91_0357 [pstS] (relation type not given).
* Alkanesulfonate is linked to the complex of ssuB + W91_1043 [ssuC] + W91_1044 [ssuA] (relation type not given).
* L-Glutamate is linked to the complex of W91_0697 [gluA] + W91_0700 [gluD] + W91_0699 [gluC] + W91_0698 [gluB]/W91_0778 [gluB] (relation type not given).
* Maltose/Maltodextrin is linked to malK (relation type not given).
* Galactose oligosaccharide/Cyclomaltodextrin/Maltodextrin is linked to the complex of malK + malG + malF + malE (relation type not given).
* L-Valine/L-Leucine/L-Isoleucine is linked to the complex of livF + livG + livM + W91_0131 [livH] + W91_0174 [livK]/W91_0135 [livK] (relation type not given).
* Melibiose/Raffinose/Isomaltotriose is linked to the complex of malK + msmG/W91_0534 [msmG] + msmF/W91_0533 [msmF] + malE/W91_1627 [msmE] (relation type not given).
* Mannitol/D-Sorbitol is linked to malK (relation type not given).
* D-Methionine is linked to the complex of W91_1114 [metN]/W91_1306 [metN] + W91_1113 [metI]/W91_1305 [metI] + W91_1115 [metQ]/W91_1307 [metQ] (relation type not given).
* Sucrose/Maltose/alpha,alpha-Trehalose is linked to malK (relation type not given).
* Oligopeptide is linked to the complex of W91_1169 [oppF] + W91_1170 [oppC] + dppB + W91_1320 [oppA]/W91_1172 [oppA] (relation type not given).
* Cellobiose is linked to the complex of malK + W91_1452 [cebG] (relation type not given).
* alpha-1,5-L-Arabinobiose/alpha-1,5-L-Arabinotriose/alpha-1,5-L-Arabinotetraose is linked to malK (relation type not given).
* Chitobiose is linked to malK (relation type not given).
* D-Glucose/D-Mannose is linked to malK (relation type not given).
* Zinc cation is linked to W91_0181 [znuA] (relation type not given).
* Biotin is linked to the complex of W91_0719 [bioM] + W91_0324 [bioY] (relation type not given).
* Biotin is linked to the complex of W91_0179 [ecfT]/W91_1087 [ecfT] + W91_0324 [bioY] (relation type not given).

Genes
* W91_1044: Alkanesulfonates-binding protein [K15553]
* W91_1043: Alkanesulfonates transport system permease protein [K15554]
* ssuB (W91_1045): Alkanesulfonates ABC transporter ATP-binding protein [K15555; EC 7.6.2.14]
* malK (W91_1639): Maltose/maltodextrin transport ATP-binding protein MalK [K10112; EC 7.5.2.-]
* malE (W91_1593): Maltose/maltodextrin ABC transporter, substrate binding periplasmic protein MalE [K15770]
* malF (W91_1592): Maltose/maltodextrin ABC transporter, permease protein MalF [K15771]
* malG (W91_1591): Maltose/maltodextrin ABC transporter, permease protein MalG [K15772]
* W91_1627: Multiple sugar ABC transporter, substrate-binding protein [K10117]
* malE (W91_0532): Maltose/maltodextrin ABC transporter, substrate binding periplasmic protein MalE [K10117]
* msmF (W91_1626): Multiple sugar ABC transporter, membrane-spanning permease protein MsmF [K10118]
* W91_0533: Multiple sugar ABC transporter, membrane-spanning permease protein MsmF [K10118]
* msmG (W91_1625): Multiple sugar ABC transporter, membrane-spanning permease protein MsmG [K10119]
* W91_0534: Maltose/maltodextrin ABC transporter, permease protein MalG [K10119]
* W91_1452: ABC transporter sugar permease [K10242]
* W91_0357: phosphate-binding transport protein of ABC transporter system [K02040]
* pstC (W91_0358): Phosphate transport system permease protein PstC [K02037]
* pstA (W91_0359): Phosphate transport system permease protein PstA [K02038]
* W91_0360: Phosphate transport ATP-binding protein PstB [K02036; EC 7.3.2.1]
* W91_0698: glutamate-binding protein of ABC transporter system [K10005]
* W91_0778: Glutamate binding protein [K10005]
* W91_0699: ABC-type amino acid transport system, permease component [K10006]
* W91_0700: ABC-type amino acid transport system, permease component [K10007]
* W91_0697: ABC-type polar amino acid transport system, ATPase component [K10008; EC 7.4.2.1]
* W91_0174: Branched-chain amino acid ABC transporter, amino acid-binding protein [K01999]
* W91_0135: Branched-chain amino acid ABC transporter, amino acid-binding protein [K01999]
* W91_0131: High-affinity branched-chain amino acid transport system permease protein LivH [K01997]
* livM (W91_0132): Branched-chain amino acid transport system permease protein LivM [K01998]
* livG (W91_0133): Branched-chain amino acid transport ATP-binding protein LivG [K01995]
* livF (W91_0134): Branched-chain amino acid transport ATP-binding protein LivF [K01996]
* W91_1115: Methionine ABC transporter substrate-binding protein [K02073]
* W91_1307: Methionine ABC transporter substrate-binding protein [K02073]
* W91_1113: Methionine ABC transporter permease protein [K02072]
* W91_1305: Methionine ABC transporter permease protein [K02072]
* W91_1114: Methionine ABC transporter ATP-binding protein [K02071]
* W91_1306: Methionine ABC transporter ATP-binding protein [K02071]
* W91_1320: Dipeptide-binding ABC transporter, periplasmic substrate-binding component [K15580]
* W91_1172: hypothetical protein [K15580]
* dppB (W91_1171): Dipeptide transport system permease protein DppB [K15581]
* W91_1170: putative peptide ABC transporter permease protein [K15582]
* W91_1169: dipeptide transport ATP-binding protein [K10823, K15583]
* W91_0181: putative zinc-binding lipoprotein ZinT [K09815]
* W91_0324: Substrate-specific component BioY of biotin ECF transporter [K03523]
* W91_0719: ATP binding protein of ABC transporter [K16784; EC 7.6.2.-]
* W91_0179: Transmembrane component of energizing module of predicted ECF transporter [K16785]
* W91_1087: cobalt transport protein [K16785]
* W91_0565: FtsX-like protein involved in cell division [K09811]
* W91_0564: Cell division transporter, ATP-binding protein FtsE [K09812]
* W91_1568: putative permease protein of ABC transporter system [K18889]
* W91_1567: ABC transporter like protein [K18890]
* W91_1332: ABC transporter, ATP-binding/permease protein [K18887]
* W91_0168: Lipid A export ATP-binding/permease protein MsbA [K18887]
* W91_1331: ABC transporter, ATP-binding/permease protein [K18888]
* W91_0169: putative permease protein of ABC transporter system [K18888]
* cycCD (W91_1438): Transport ATP-binding protein CydCD [K16014]

Name of this pathway: ABC transporters - Bifidobacterium animalis subsp. lactis Bi-07
KEGG pathway bls02010
Class: Environmental Information Processing > Membrane transport

The ATP-binding cassette (ABC) transporters form one of the largest known protein families, and are widespread in bacteria, archaea, and eukaryotes. They couple ATP hydrolysis to active transport of a wide variety of substrates such as ions, sugars, lipids, sterols, peptides, proteins, and drugs. The structure of a prokaryotic ABC transporter usually consists of three components; typically two integral membrane proteins each having six transmembrane segments, two peripheral proteins that bind and hydrolyze ATP, and a periplasmic (or lipoprotein) substrate-binding protein. Many of the genes for the three components form operons as in fact observed in many bacterial and archaeal genomes. On the other hand, in a typical eukaryotic ABC transporter, the membrane spanning protein and the ATP-binding protein are fused, forming a multi-domain protein with the membrane-spanning domain (MSD) and the nucleotide-binding domain (NBD).
